Fructose and mannose metabolism in Trueperella bernardiae
Subsystem of 59561.26 (emmamglass/ProbioticsAndWomensHealth), a genome-scale metabolic model of Trueperella bernardiae. It holds 12 reactions and 17 genes.
The model file names no subsystems; reactions are grouped by the subsystem or pathway that their identifiers have in BiGG, VMH, KEGG or MetaCyc, so a group may be only a fragment of its pathway.
Identifiers like tpyo:X956_03705 are KEGG genes, often of other species, which seem to stand in for this genome's matching genes.

- GTP + D-Mannose1-phosphate → PPi + GDP-mannose in the cytosol. Mannose-1-Phosphate Guanylyltransferase (EC 2.7.7.13), encoded by tpyo:X956_03705 or fam:OYT1_ch0151.
- D-Allose 6-phosphate ⇌ Allulose 6-phosphate in the cytosol. D-Allose-6-Phosphate Aldose-Ketose-Isomerase (EC 5.3.1.-), encoded by tpy:CQ11_09105 or tpy:CQ11_02290.
- D-Mannose1-phosphate ⇌ D-mannose-6-phosphate in the cytosol. D-Mannose 6-phosphate 1,6-phosphomutase (EC 5.4.2.8), encoded by tpy:CQ11_04030 or actt:DDD63_05395.
- D-mannose-6-phosphate ⇌ 6-O-phosphonato-beta-D-fructofuranose in the cytosol. D-mannose-6-phosphate aldose-ketose-isomerase (EC 5.3.1.8), encoded by fam:OYT1_ch0151 or tpy:CQ11_06305.
- D-Fructose + ATP ⇌ ADP + H+ + 6-O-phosphonato-beta-D-fructofuranose in the cytosol. ATP:D-fructose 6-phosphotransferase (EC 2.7.1.1, 2.7.1.4), encoded by tpy:CQ11_05635.
- PPi + 6-O-phosphonato-beta-D-fructofuranose ⇌ Phosphate + H+ + 1,6-di-O-phosphonato-beta-D-fructofuranose in the cytosol. Diphosphate:Beta-D-Fructose-6-Phosphate 1-Phosphotransferase (EC 2.7.1.90), encoded by tpy:CQ11_00500 or tpy:CQ11_01075.
- D-Mannitol + Protein N-pros-phosphohistidine ⇌ Protein histidine + 1-O-phosphonato-D-mannitol in the cytosol. Protein-N(pai)-phosphohistidine:sugar N(pai)-phosphotransferase (EC 2.7.1.69), encoded by dat:HRM2_08670.
- L-Fuculose1-phosphate ⇌ L-Lactaldehyde + Glycerone-phosphate in the cytosol. L-Fuculose-1-Phosphate Lactaldehyde-Lyase (EC 4.1.2.17), encoded by fsl:EJO69_06560.
- D-fructose-1-phosphate ⇌ Glycerone-phosphate + D-Glyceraldehyde in the cytosol. D-Fructose 1-phosphate D-glyceraldehyde-3-phosphate-lyase (EC 4.1.2.13), encoded by tpy:CQ11_08795.
- D-Glyceraldehyde + ATP ⇌ Glyceraldehyde3-phosphate + ADP + H+ in the cytosol. ATP:D-glyceraldehyde 3-phosphotransferase (EC 2.7.1.28), encoded by bfa:Bfae_29810.
- Levan + H2O ⇌ D-Fructose in the cytosol. beta-D-Fructan fructohydrolase (EC 3.2.1.80), encoded by marf:CJ739_2575.
- Sorbitol + NAD ⇌ NADH + H+ + D-Fructose in the cytosol. D-Glucitol:NAD+ 2-oxidoreductase (EC 1.1.1.124, 1.1.1.138, 1.1.1.14), encoded by tpyo:X956_09100 or flh:EJ997_07470.

Genes: bfa:Bfae_29810, tpyo:X956_03705, fam:OYT1_ch0151, tpy:CQ11_09105, tpy:CQ11_02290, tpy:CQ11_05635, tpy:CQ11_04030, actt:DDD63_05395, dat:HRM2_08670, tpy:CQ11_00500, tpy:CQ11_01075, tpy:CQ11_06305, fsl:EJO69_06560, marf:CJ739_2575, tpyo:X956_09100, flh:EJ997_07470, tpy:CQ11_08795